One subsystem of Model Exported from COBRA Toolbox (emilpaulitz/PCM), a genome-scale metabolic model of an organism or community that the file does not name: 6 reactions and 6 genes.

1. ATP sulfurylase, EC 2.7.7.4
   Adenosine 5-triphosphate + H+, proton + Sulfate + 5.67035 prot_G00769 -> Diphosphate, Pyrophosphate + Adenosine 5-phosphosulfate  (chloroplast)
   Genes: ATAre_1_3G31960

2. ATP:adenylylsulfate 3'-phosphotransferase, EC 2.7.1.25
   Adenosine 5-triphosphate + 3 H+, proton + Adenosine 5-phosphosulfate + 0.165483 prot_Q43295 -> Adenosine 5-diphosphate + 3'-Phosphoadenylyl sulfate  (chloroplast)
   Genes: At2g14750
   Note: Imported from aragem model, gpr from Uniprot

3. ATP:adenylylsulfate 3'-phosphotransferase, EC 2.7.1.25
   Adenosine 5-triphosphate + 3 H+, proton + Adenosine 5-phosphosulfate + 0.17765 prot_O49196 -> Adenosine 5-diphosphate + 3'-Phosphoadenylyl sulfate  (chloroplast)
   Genes: At4g39940
   Note: Imported from aragem model, gpr from Uniprot

4. ATP:adenylylsulfate 3'-phosphotransferase, EC 2.7.1.25
   Adenosine 5-triphosphate + 3 H+, proton + Adenosine 5-phosphosulfate + 0.18925 prot_Q84JF0 -> Adenosine 5-diphosphate + 3'-Phosphoadenylyl sulfate  (chloroplast)
   Genes: At5g67520
   Note: Imported from aragem model, gpr from Uniprot

5. ATP sulfurylase, EC 2.7.7.4
   Adenosine 5-triphosphate + H+, proton + Sulfate + 5.74855 prot_G01087 -> Diphosphate, Pyrophosphate + Adenosine 5-phosphosulfate  (chloroplast)
   Genes: ATAre_1_4G21620

6. ATP sulfurylase, EC 2.7.7.4
   Adenosine 5-triphosphate + H+, proton + Sulfate + 5.76619 prot_G01261 -> Diphosphate, Pyrophosphate + Adenosine 5-phosphosulfate  (chloroplast)
   Genes: ATAre_1_5G42220

Subsystem: MetaCyc:sulfate activation for sulfonation